Metabolic pathways - Capsella rubella (pink shepherd's-purse) (part 10 of 14)
KEGG pathway crb01100
Organism: Capsella rubella (pink shepherd's-purse) (Eukaryotes > Plants > Eudicots > Mustard family)
The steps and any description are KEGG's general ones. This genome's genes are matched to them by orthology.

Further reactions
  CMP <=> Cytidine. dATP + Cytidine <=> dADP + CMP (R01548). Catalysed by uridine kinase: 17880483, 17880489, 17884883, 17887391, 17896349, 17898276, 17899815.
  CMP <=> Cytidine. dGTP + Cytidine <=> dGDP + CMP (R02091). Catalysed by uridine kinase: 17880483, 17880489, 17884883, 17887391, 17896349, 17898276, 17899815.
  CMP <=> Cytidine. dCTP + Cytidine <=> dCDP + CMP (R02371). Catalysed by uridine kinase: 17880483, 17880489, 17884883, 17887391, 17896349, 17898276, 17899815.
  CMP <=> Cytidine. dUTP + Cytidine <=> dUDP + CMP (R02372). Catalysed by uridine kinase: 17880483, 17880489, 17884883, 17887391, 17896349, 17898276, 17899815.
  CTP <=> CDP. CTP + H2O <=> CDP + Orthophosphate (R00569, EC 3.6.1.5). Catalysed by apyrase: 17885133, 17887118, 17898743, 17899049; apyrase: 17882206, 17891258.
  CDP <=> CMP. ATP + CMP <=> ADP + CDP (R00512, EC 2.7.4.14). Catalysed by UMP-CMP kinase: 17880121, 17881345, 17887226.
  CDP <=> CMP. CDP + H2O <=> CMP + Orthophosphate (R00514, EC 3.6.1.5). Catalysed by apyrase: 17885133, 17887118, 17898743, 17899049; apyrase: 17882206, 17891258.
  dCTP <=> dCMP. dCTP + H2O <=> dCMP + Diphosphate (R01668, EC 3.6.1.12). Catalysed by dCTP diphosphatase: 17893269.
  UTP <=> UDP. UTP + H2O <=> UDP + Orthophosphate (R00159, EC 3.6.1.5). Catalysed by apyrase: 17885133, 17887118, 17898743, 17899049; apyrase: 17882206, 17891258.
  dUDP <=> dUMP. ATP + dUMP <=> ADP + dUDP (R02098, EC 2.7.4.9). Catalysed by dTMP kinase: 17875326.
  dUMP <=> dCMP. dCMP + H2O <=> dUMP + Ammonia (R01663, EC 3.5.4.12). Catalysed by dCMP deaminase: 17884928.
  Cadaverine <=> 5-Aminopentanal. Cadaverine + H2O + Oxygen <=> 5-Aminopentanal + Ammonia + Hydrogen peroxide (R06740, EC 1.4.3.21). Catalysed by primary-amine oxidase: 17878690, 17882124, 17882190, 17889936, 17894129, 17898782, 17899462.
  L-Pipecolate <=> Delta1-Piperideine-2-carboxylate. L-Pipecolate + NAD+ <=> Delta1-Piperideine-2-carboxylate + NADH + H+ (R02201, EC 1.5.1.1). Catalysed by 1-piperideine-2-carboxylate/1-pyrroline-2-carboxylate reductase [NAD(P)H]: 17877127.
  (S)-2,3,4,5-Tetrahydropyridine-2-carboxylate <=> L-Pipecolate. L-Pipecolate + Oxygen <=> (S)-2,3,4,5-Tetrahydropyridine-2-carboxylate + Hydrogen peroxide (R02204, EC 1.5.3.7). Catalysed by sarcosine oxidase / L-pipecolate oxidase: 17890053.
  L-Serine <=> D-Serine (R00589, EC 5.1.1.18). Catalysed by serine racemase: 17884431.
  L-Serine <=> 5,10-Methylenetetrahydromethanopterin. L-Serine + 5,6,7,8-Tetrahydromethanopterin <=> 5,10-Methylenetetrahydromethanopterin + Glycine + H2O (R09099, EC 2.1.2.1). Catalysed by glycine hydroxymethyltransferase: 17877753, 17878529, 17878531, 17880870, 17882962, 17896928, 17898642.
  Chitin <=> N-Acetyl-D-glucosamine. Chitin + H2O <=> N-Acetyl-D-glucosamine + Chitin (R01206, EC 3.2.1.14). Catalysed by chitinase: 17877625, 17878137, 17879503, 17879567, 17879993, 17884603, 17884927, 17886902, 17887803, 17887885, 17887886, 17888012, 17888419, 17888895, 17889286, 17890263, 17890264; basic endochitinase B: 17890892, 17894764.
  Chitin <=> Chitobiose. Chitin + H2O <=> Chitobiose + Chitin (R02334, EC 3.2.1.14). Catalysed by chitinase: 17877625, 17878137, 17879503, 17879567, 17879993, 17884603, 17884927, 17886902, 17887803, 17887885, 17887886, 17888012, 17888419, 17888895, 17889286, 17890263, 17890264; basic endochitinase B: 17890892, 17894764.
  Chitobiose <=> N-Acetyl-D-glucosamine. Chitobiose + H2O <=> 2 N-Acetyl-D-glucosamine (R00022, EC 3.2.1.52). Catalysed by hexosaminidase: 17885638, 17894857, 17898396.
  Uroporphyrinogen I <=> Coproporphyrinogen I. Uroporphyrinogen I <=> Coproporphyrinogen I + 4 CO2 (R04972, EC 4.1.1.37). Catalysed by uroporphyrinogen decarboxylase: 17889606, 17891980.
  Protoporphyrin <=> Magnesium protoporphyrin. ATP + Protoporphyrin + Magnesium cation + H2O <=> ADP + Orthophosphate + Magnesium protoporphyrin + 2 H+ (R03877, EC 6.6.1.1). Catalysed by magnesium chelatase subunit H: 17882263; magnesium chelatase subunit D: 17898130; magnesium chelatase subunit I: 17877299, 17878910.
  Magnesium protoporphyrin <=> Magnesium protoporphyrin monomethyl ester. S-Adenosyl-L-methionine + Magnesium protoporphyrin <=> S-Adenosyl-L-homocysteine + Magnesium protoporphyrin monomethyl ester (R04237, EC 2.1.1.11). Catalysed by magnesium-protoporphyrin O-methyltransferase: 17877551.
  Links NADPH + Magnesium protoporphyrin monomethyl ester and NADP+ + Divinylprotochlorophyllide. Magnesium protoporphyrin monomethyl ester + 3 NADPH + 3 H+ + 3 Oxygen <=> Divinylprotochlorophyllide + 3 NADP+ + 5 H2O (R10068, EC 1.14.13.81). Catalysed by magnesium-protoporphyrin IX monomethyl ester (oxidative) cyclase: 17887096.
  Protochlorophyllide <=> Chlorophyllide. Chlorophyllide + NADP+ <=> Protochlorophyllide + NADPH + H+ (R03845, EC 1.3.1.33). Catalysed by protochlorophyllide reductase: 17876907, 17878726, 17899665.
  Chlorophyllide <=> Chlorophyll a. Chlorophyll a + H2O <=> Chlorophyllide + Phytol (R05618, EC 3.1.1.14). Catalysed by chlorophyllase: 17877061, 17898197.
  Chlorophyllide <=> Chlorophyll a. Chlorophyllide + Phytyl diphosphate <=> Chlorophyll a + Diphosphate (R06284, EC 2.5.1.62). Catalysed by chlorophyll/bacteriochlorophyll a synthase: 17887345.
  Chlorophyllide <=> 7(1)-Hydroxychlorophyllide a. Chlorophyllide + Oxygen + NADPH + H+ <=> 7(1)-Hydroxychlorophyllide a + H2O + NADP+ (R08203, EC 1.14.13.122). Catalysed by chlorophyllide a oxygenase: 17900609.
  7(1)-Hydroxychlorophyllide a <=> Chlorophyllide b. 7(1)-Hydroxychlorophyllide a + Oxygen + NADPH + H+ <=> Chlorophyllide b + 2 H2O + NADP+ (R08204, EC 1.14.13.122). Catalysed by chlorophyllide a oxygenase: 17900609.
  7(1)-Hydroxychlorophyllide a <=> Chlorophyllide b. 7(1)-Hydroxychlorophyllide a + NAD+ <=> Chlorophyllide b + NADH + H+ (R08914, EC 1.1.1.294). Catalysed by chlorophyll(ide) b reductase: 17879926, 17884253, 17886399.
  7(1)-Hydroxychlorophyllide a <=> Chlorophyllide b. 7(1)-Hydroxychlorophyllide a + NADP+ <=> Chlorophyllide b + NADPH + H+ (R08915, EC 1.1.1.294). Catalysed by chlorophyll(ide) b reductase: 17879926, 17884253, 17886399.
  Divinylprotochlorophyllide <=> Protochlorophyllide. Divinylprotochlorophyllide + NADPH + H+ <=> Protochlorophyllide + NADP+ (R06896, EC 1.3.1.75). Catalysed by divinyl chlorophyllide a 8-vinyl-reductase: 17883865.
  Heme <=> Heme O. Heme + H2O + trans,trans-Farnesyl diphosphate <=> Heme O + Diphosphate (R07411, EC 2.5.1.141). Catalysed by heme o synthase: 17890296.
  Heme O <=> Heme A. Heme O + H2O + 2 Acceptor <=> Heme A + 2 Reduced acceptor (R07412, EC 1.17.99.9). Catalysed by heme a synthase: 17877376.
  Heme <=> Biliverdin. Heme + 6 Reduced ferredoxin + 3 Oxygen + 6 H+ <=> Biliverdin + Fe2+ + CO + 6 Oxidized ferredoxin + 3 H2O (R11579, EC 1.14.15.20). Catalysed by heme oxygenase (biliverdin-producing, ferredoxin): 17888722, 17894910, 17895767.
  L-Proline <=> 1-Pyrroline-2-carboxylate. L-Proline + NAD+ <=> 1-Pyrroline-2-carboxylate + NADH + H+ (R01246, EC 1.5.1.1). Catalysed by 1-piperideine-2-carboxylate/1-pyrroline-2-carboxylate reductase [NAD(P)H]: 17877127.
  L-Proline <=> 1-Pyrroline-2-carboxylate. L-Proline + NADP+ <=> 1-Pyrroline-2-carboxylate + NADPH + H+ (R01249, EC 1.5.1.1). Catalysed by 1-piperideine-2-carboxylate/1-pyrroline-2-carboxylate reductase [NAD(P)H]: 17877127.
  L-Proline <=> Hydroxyproline. L-Proline + 2-Oxoglutarate + Oxygen <=> Hydroxyproline + Succinate + CO2 (R01252, EC 1.14.11.2). Catalysed by prolyl 4-hydroxylase: 17875710, 17878169, 17880074, 17880384, 17880753, 17882813, 17885933, 17887402, 17889032, 17889494, 17891220, 17893435, 17898730.
  Hydroxyproline <=> L-1-Pyrroline-3-hydroxy-5-carboxylate. Hydroxyproline + NAD+ <=> L-1-Pyrroline-3-hydroxy-5-carboxylate + NADH + H+ (R03291, EC 1.5.1.2). Catalysed by pyrroline-5-carboxylate reductase: 17882273.
  Hydroxyproline <=> L-1-Pyrroline-3-hydroxy-5-carboxylate. Hydroxyproline + NADP+ <=> L-1-Pyrroline-3-hydroxy-5-carboxylate + NADPH + H+ (R03293, EC 1.5.1.2). Catalysed by pyrroline-5-carboxylate reductase: 17882273.
  alpha-D-Ribose 1-phosphate <=> D-Ribose 5-phosphate (R01057, EC 5.4.2.2). Catalysed by phosphoglucomutase: 17875171, 17895909, 17900361.
  UMP <=> UTP. UTP + H2O <=> UMP + Diphosphate (R00662, EC 3.6.1.9). Catalysed by ectonucleotide pyrophosphatase/phosphodiesterase family member 1/3: 111829591.
  UMP <=> Uridine. UMP + H2O <=> Uridine + Orthophosphate (R00963, EC 3.1.3.5). Catalysed by 5'/3'-nucleotidase: 17877814, 17894811.
  UMP <=> Uracil. UMP + Diphosphate <=> Uracil + 5-Phospho-alpha-D-ribose 1-diphosphate (R00966, EC 2.4.2.9). Catalysed by uracil phosphoribosyltransferase: 17885017.
  UMP <=> Uridine. UTP + Uridine <=> UDP + UMP (R00967). Catalysed by uridine kinase: 17880483, 17880489, 17884883, 17887391, 17896349, 17898276, 17899815.
  UMP <=> Uridine. GTP + Uridine <=> GDP + UMP (R00968, EC 2.7.1.48). Catalysed by uridine kinase: 17880483, 17880489, 17884883, 17887391, 17896349, 17898276, 17899815.
  UMP <=> Uridine. ITP + Uridine <=> IDP + UMP (R00970). Catalysed by uridine kinase: 17880483, 17880489, 17884883, 17887391, 17896349, 17898276, 17899815.
  UMP <=> Uridine. dGTP + Uridine <=> dGDP + UMP (R01880). Catalysed by uridine kinase: 17880483, 17880489, 17884883, 17887391, 17896349, 17898276, 17899815.
  UMP <=> Uridine. dTTP + Uridine <=> dTDP + UMP (R02097). Catalysed by uridine kinase: 17880483, 17880489, 17884883, 17887391, 17896349, 17898276, 17899815.
  UMP <=> Uridine. dCTP + Uridine <=> dCDP + UMP (R02327). Catalysed by uridine kinase: 17880483, 17880489, 17884883, 17887391, 17896349, 17898276, 17899815.
  UMP <=> Uridine. dUTP + Uridine <=> dUDP + UMP (R02332). Catalysed by uridine kinase: 17880483, 17880489, 17884883, 17887391, 17896349, 17898276, 17899815.
  Riboflavin <=> FMN. FMN + H2O <=> Riboflavin + Orthophosphate (R00548, EC 3.1.3.102, 3.1.3.2). Catalysed by tartrate-resistant acid phosphatase type 5: 17885544, 17886315, 17892123, 17900111; FMN hydrolase / 5-amino-6-(5-phospho-D-ribitylamino)uracil phosphatase: 17894972; riboflavin kinase / FMN hydrolase: 17877393.
  FAD <=> FMN. FAD + H2O <=> AMP + FMN (R00160, EC 3.6.1.18, 3.6.1.9). Catalysed by ectonucleotide pyrophosphatase/phosphodiesterase family member 1/3: 111829591; ADP-ribose/FAD diphosphatase: 17887807.
  Thiamin diphosphate <=> Thiamin monophosphate. Thiamin diphosphate + H2O <=> Thiamin monophosphate + Orthophosphate (R00615, EC 3.6.1.15, 3.6.1.-). Catalysed by nucleoside-triphosphatase: 17875687; ribosome biogenesis GTPase / thiamine phosphate phosphatase: 17894157, 17896355.
  Thiamin diphosphate <=> Thiamin triphosphate. Thiamin diphosphate + ADP <=> Thiamin triphosphate + AMP (R11319, EC 2.7.4.3). Catalysed by adenylate kinase: 17876393, 17876914, 17877276, 17877464, 17888579, 17890363, 17893654.
  1-Phosphatidyl-D-myo-inositol <=> Inositol 1-phosphate. 1-Phosphatidyl-D-myo-inositol + H2O <=> Inositol 1-phosphate + 1,2-Diacyl-sn-glycerol (R03332, EC 3.1.4.11, 3.1.4.3). Catalysed by phospholipase C: 17884902, 17888378, 17893062, 17893396, 17899115; phosphatidylinositol phospholipase C, delta: 17874958, 17876826, 17876894, 17877524, 17886993, 17889381, 17893966.
  Inositol 1-phosphate <=> myo-Inositol. Inositol 1-phosphate + H2O <=> myo-Inositol + Orthophosphate (R01185, EC 3.1.3.25). Catalysed by myo-inositol-1(or 4)-monophosphatase: 17899328; inositol-phosphate phosphatase / L-galactose 1-phosphate phosphatase: 17892437; inositol-phosphate phosphatase / L-galactose 1-phosphate phosphatase / histidinol-phosphatase: 17879544.
  myo-Inositol + CDP-diacylglycerol <=> 1-Phosphatidyl-D-myo-inositol. CDP-diacylglycerol + myo-Inositol <=> CMP + 1-Phosphatidyl-D-myo-inositol (R01802, EC 2.7.8.11). Catalysed by CDP-diacylglycerol--inositol 3-phosphatidyltransferase: 17878351, 17895558.
  1-Phosphatidyl-D-myo-inositol <=> 1-Phosphatidyl-1D-myo-inositol 3-phosphate. ATP + 1-Phosphatidyl-D-myo-inositol <=> ADP + 1-Phosphatidyl-1D-myo-inositol 3-phosphate (R03362, EC 2.7.1.137). Catalysed by phosphatidylinositol 3-kinase: 17894041.
  1-Phosphatidyl-D-myo-inositol <=> 1-Phosphatidyl-1D-myo-inositol 3-phosphate. 1-Phosphatidyl-1D-myo-inositol 3-phosphate + H2O <=> 1-Phosphatidyl-D-myo-inositol + Orthophosphate (R03363, EC 3.1.3.67). Catalysed by phosphatidylinositol-3,4,5-trisphosphate 3-phosphatase and dual-specificity protein phosphatase PTEN: 17879012, 17887410, 17892062.
  1-Phosphatidyl-D-myo-inositol <=> 1-Phosphatidyl-1D-myo-inositol 4-phosphate. 1-Phosphatidyl-1D-myo-inositol 4-phosphate + H2O <=> 1-Phosphatidyl-D-myo-inositol + Orthophosphate (R11680, EC 3.1.3.-). Catalysed by phosphatidylinositol 4-phosphatase: 111831473, 17885763, 17885768.
  (GlcN)1 (Ino(acyl)-P)1 (Man)4 (EtN)1 (P)1 <=> (GlcN)1 (Ino(acyl)-P)1 (Man)4 (EtN)2 (P)2. Phosphatidylethanolamine + G00140 <=> 1,2-Diacyl-sn-glycerol + G00141 (R05923, EC 2.7.-.-). Catalysed by GPI ethanolamine phosphate transferase 2/3 subunit F: 17897771; GPI ethanolamine phosphate transferase 3 subunit O: 17881499.
  (GlcN)1 (Ino(acyl)-P)1 (Man)4 (EtN)2 (P)2 <=> (GlcN)1 (Ino(acyl)-P)1 (Man)4 (EtN)3 (P)3. Phosphatidylethanolamine + G00141 <=> 1,2-Diacyl-sn-glycerol + G00151 (R05924, EC 2.7.-.-). Catalysed by GPI ethanolamine phosphate transferase 2/3 subunit F: 17897771; ethanolamine phosphate transferase 2 subunit G: 17889742.
  Menaquinone <=> Menaquinol. Menaquinone + H+ + NADH <=> Menaquinol + NAD+ (R02964, EC 1.6.5.2). Catalysed by NAD(P)H dehydrogenase (quinone): 17875174, 17876233, 17879119, 17879728.
  2-Polyprenyl-6-methoxyphenol <=> 2-Polyprenyl-6-methoxy-1,4-benzoquinone. 2-Polyprenyl-6-methoxyphenol + Oxygen <=> 2-Polyprenyl-6-methoxy-1,4-benzoquinone + H2O (R08773, EC 1.14.13.-). Catalysed by 4-hydroxy-3-polyprenylbenzoate 5-hydroxylase / 2-methoxy-6-polyprenylphenol 4-hydroxylase: 17893204.
  2-Polyprenyl-6-methoxy-1,4-benzoquinone <=> 2-Polyprenyl-3-methyl-6-methoxy-1,4-benzoquinone. 2-Polyprenyl-6-methoxy-1,4-benzoquinone + S-Adenosyl-L-methionine <=> 2-Polyprenyl-3-methyl-6-methoxy-1,4-benzoquinone + S-Adenosyl-L-homocysteine (R08774). Catalysed by 2-methoxy-6-polyprenyl-1,4-benzoquinol methylase: 17877360.
  L-Homocysteine <=> L-Methionine. S-Methyl-L-methionine + L-Homocysteine <=> 2 L-Methionine (R11063, EC 2.1.1.10). Catalysed by homocysteine S-methyltransferase: 17886001, 17887238, 17892352.
  UDP-N-acetylmuramoyl-L-alanyl-D-glutamyl-6-carboxy-L-lysyl-D-alanyl-D-alanine <=> Undecaprenyl-diphospho-N-acetylmuramoyl-L-alanyl-D-glutamyl-meso-2,6-diaminopimeloyl-D-alanyl-D-alanine. UDP-N-acetylmuramoyl-L-alanyl-D-glutamyl-6-carboxy-L-lysyl-D-alanyl-D-alanine + di-trans,poly-cis-Undecaprenyl phosphate <=> UMP + Undecaprenyl-diphospho-N-acetylmuramoyl-L-alanyl-D-glutamyl-meso-2,6-diaminopimeloyl-D-alanyl-D-alanine (R05630, EC 2.7.8.13). Catalysed by phospho-N-acetylmuramoyl-pentapeptide-transferase: 17880856.
  Undecaprenyl-diphospho-N-acetylmuramoyl-L-alanyl-D-glutamyl-meso-2,6-diaminopimeloyl-D-alanyl-D-alanine <=> Undecaprenyl-diphospho-N-acetylmuramoyl-(N-acetylglucosamine)-L-alanyl-D-glutamyl-meso-2,6-diaminopimeloyl-D-alanyl-D-alanine. Undecaprenyl-diphospho-N-acetylmuramoyl-L-alanyl-D-glutamyl-meso-2,6-diaminopimeloyl-D-alanyl-D-alanine + UDP-N-acetyl-alpha-D-glucosamine <=> Undecaprenyl-diphospho-N-acetylmuramoyl-(N-acetylglucosamine)-L-alanyl-D-glutamyl-meso-2,6-diaminopimeloyl-D-alanyl-D-alanine + UDP (R05032, EC 2.4.1.227). Catalysed by UDP-N-acetylglucosamine--N-acetylmuramyl-(pentapeptide) pyrophosphoryl-undecaprenol N-acetylglucosamine transferase: 111831888.
  UDP-glucose <=> D-Glucose 1-phosphate. UDP-glucose + H2O <=> UMP + D-Glucose 1-phosphate (R00287, EC 3.6.1.9). Catalysed by ectonucleotide pyrophosphatase/phosphodiesterase family member 1/3: 111829591.
  Sucrose <=> D-Glucose + D-Fructose. Sucrose + H2O <=> D-Fructose + D-Glucose (R00801, EC 3.2.1.20, 3.2.1.26). Catalysed by alpha-glucosidase: 17881244; beta-fructofuranosidase: 17882417, 17884803, 17889112, 17891077, 17893479, 17894165, 17896404, 17897718, 17898745; beta-fructofuranosidase: 17880969, 17881185, 17882101, 17892034, 17893542, 17896565, 17896578, 17897606, 17898111.
  alpha,alpha-Trehalose <=> D-Glucose. alpha,alpha-Trehalose + H2O <=> 2 D-Glucose (R00010, EC 3.2.1.28). Catalysed by alpha,alpha-trehalase: 17878236.
  UDP-glucose <=> Sucrose. UDP-glucose + D-Fructose <=> UDP + Sucrose (R00806, EC 2.4.1.13). Catalysed by sucrose synthase: 17877054, 17877643, 17881746, 17882355, 17887544, 17895033.
  UDP-glucose <=> alpha,alpha'-Trehalose 6-phosphate. UDP-glucose + alpha-D-Glucose 6-phosphate <=> UDP + alpha,alpha'-Trehalose 6-phosphate (R02737, EC 2.4.1.15). Catalysed by trehalose 6-phosphate synthase/phosphatase: 17877484, 17880785, 17893963, 17894060, 17894159, 17894407, 17896320, 17898231, 17900376, 17900902.
  alpha,alpha'-Trehalose 6-phosphate <=> alpha,alpha-Trehalose. alpha,alpha'-Trehalose 6-phosphate + H2O <=> alpha,alpha-Trehalose + Orthophosphate (R02778, EC 3.1.3.12). Catalysed by trehalose 6-phosphate phosphatase: 17875264, 17875626, 17877750, 17878992, 17883278, 17884555, 17887614, 17894292, 17896870, 17900751; trehalose 6-phosphate synthase/phosphatase: 17877484, 17880785, 17893963, 17894060, 17894159, 17894407, 17896320, 17898231, 17900376, 17900902.
  Cellobiose <=> D-Glucose. Cellobiose + H2O <=> 2 D-Glucose (R00306, EC 3.2.1.21). Catalysed by beta-glucosidase: 111830392, 111832471, 17876017, 17878313, 17880107, 17880398, 17881086, 17881306, 17882079, 17883566, 17884768, 17885191, 17885414, 17885685, 17885752, 17886863, 17888766, 17890328, 17891711, 17892131, 17894149, 17894588, 17895027, 17896770, 17899542, 17900477; beta-glucosidase: 17882700, 17883734, 17884397, 17884994, 17885531, 17886413, 17886922; beta-glucosidase: 17880090, 17893414, 17893733, 17894400, 17894518, 17895560.
  Cellulose <=> Cellodextrin. Cellulose + H2O <=> Cellulose + Cellodextrin (R11307, EC 3.2.1.4). Catalysed by endoglucanase: 17876629, 17879030, 17879246, 17879746, 17880747, 17881212, 17883173, 17886830, 17888391, 17891787, 17894178, 17894655, 17895453, 17896294, 17897554, 17897910, 17899864, 17900847.
  Cellodextrin <=> Cellobiose. Cellodextrin + (n-2) H2O <=> (n-2) D-Glucose + Cellobiose (R02887, EC 3.2.1.21). Catalysed by beta-glucosidase: 111830392, 111832471, 17876017, 17878313, 17880107, 17880398, 17881086, 17881306, 17882079, 17883566, 17884768, 17885191, 17885414, 17885685, 17885752, 17886863, 17888766, 17890328, 17891711, 17892131, 17894149, 17894588, 17895027, 17896770, 17899542, 17900477; beta-glucosidase: 17882700, 17883734, 17884397, 17884994, 17885531, 17886413, 17886922; beta-glucosidase: 17880090, 17893414, 17893733, 17894400, 17894518, 17895560.
  Cellodextrin <=> Cellobiose (R11308, EC 3.2.1.4). Catalysed by endoglucanase: 17876629, 17879030, 17879246, 17879746, 17880747, 17881212, 17883173, 17886830, 17888391, 17891787, 17894178, 17894655, 17895453, 17896294, 17897554, 17897910, 17899864, 17900847.
  1,3-beta-D-Glucan <=> D-Glucose. 1,3-beta-D-Glucan + H2O <=> D-Glucose + 1,3-beta-D-Glucan (R00308, EC 3.2.1.39). Catalysed by glucan endo-1,3-beta-glucosidase 1/2/3: 111832635, 17886892, 17894753; glucan endo-1,3-beta-glucosidase 4: 17893804; glucan endo-1,3-beta-glucosidase 5/6: 17876086, 17877453.
  beta-D-Glucoside <=> D-Glucose. beta-D-Glucoside + H2O <=> D-Glucose + ROH (R03527, EC 3.2.1.21). Catalysed by beta-glucosidase: 111830392, 111832471, 17876017, 17878313, 17880107, 17880398, 17881086, 17881306, 17882079, 17883566, 17884768, 17885191, 17885414, 17885685, 17885752, 17886863, 17888766, 17890328, 17891711, 17892131, 17894149, 17894588, 17895027, 17896770, 17899542, 17900477; beta-glucosidase: 17882700, 17883734, 17884397, 17884994, 17885531, 17886413, 17886922; beta-glucosidase: 17880090, 17893414, 17893733, 17894400, 17894518, 17895560.
  UDP-glucuronate <=> UDP-apiose. UDP-glucuronate <=> UDP-apiose + CO2 (R01386). Catalysed by UDP-apiose/xylose synthase: 17889777, 17898089.
  D-Glucuronolactone <=> D-Glucarate. D-Glucuronolactone + NAD+ + 2 H2O <=> D-Glucarate + NADH + H+ (R02957, EC 1.2.1.3). Catalysed by aldehyde dehydrogenase (NAD+): 17878325, 17880631, 17887024, 17890621, 17897436, 17900088; aldehyde dehydrogenase family 7 member A1: 17897673.
  (GlcNAc)3 (LFuc)1 (Man)3 (Asn)1 <=> (GlcNAc)3 (LFuc)2 (Man)3. GDP-L-fucose + G10770 <=> GDP + G05477 (R11318, EC 2.4.1.214). Catalysed by glycoprotein 3-alpha-L-fucosyltransferase: 17892669, 17899764.
  (GlcNAc)4 (Man)3 (Asn)1 <=> (GlcNAc)4 (Man)3 (Xyl)1 (Asn)1. UDP-D-xylose + G00015 <=> UDP + G00179 (R06016, EC 2.4.2.38). Catalysed by glycoprotein 2-beta-D-xylosyltransferase: 17876330.
  (GlcNAc)4 (Man)3 (Xyl)1 (Asn)1 <=> (GlcNAc)4 (LFuc)1 (Man)3 (Xyl)1 (Asn)1. GDP-L-fucose + G00179 <=> GDP + G13056 (R09318, EC 2.4.1.214). Catalysed by glycoprotein 3-alpha-L-fucosyltransferase: 17892669, 17899764.
  Indole-3-acetaldehyde <=> Indole-3-acetate. Indole-3-acetaldehyde + NAD+ + H2O <=> Indole-3-acetate + NADH + H+ (R02678, EC 1.2.1.3). Catalysed by aldehyde dehydrogenase (NAD+): 17878325, 17880631, 17887024, 17890621, 17897436, 17900088; aldehyde dehydrogenase family 7 member A1: 17897673.
  Indole-3-acetaldehyde <=> Indole-3-acetate. Indole-3-acetaldehyde + Oxygen + H2O <=> Indole-3-acetate + Hydrogen peroxide (R02681, EC 1.2.3.7). Catalysed by indole-3-acetaldehyde oxidase: 17884094; benzaldehyde dehydrogenase (NAD+) / indole-3-acetaldehyde oxidase: 17900582.
  Indolepyruvate <=> Indole-3-acetate. Indolepyruvate + NADPH + H+ + Oxygen <=> Indole-3-acetate + NADP+ + H2O + CO2 (R10181, EC 1.14.13.168). Catalysed by indole-3-pyruvate monooxygenase: 17876898, 17878451, 17879290, 17880436, 17884096, 17884232, 17890020, 17897566, 17898846, 17898965, 17900166.
  (Indol-3-yl)acetamide <=> Indole-3-acetate. (Indol-3-yl)acetamide + H2O <=> Indole-3-acetate + Ammonia (R03096, EC 3.5.1.4). Catalysed by amidase: 111832514, 17877863, 17879628, 17897857.
  3-Indoleacetonitrile <=> Indole-3-acetate. 3-Indoleacetonitrile + 2 H2O <=> Indole-3-acetate + Ammonia (R03093, EC 3.5.5.1). Catalysed by nitrilase: 17877697, 17886221, 17886780.
  Indole-3-acetaldehyde oxime <=> 3-Indoleacetonitrile. Indole-3-acetaldehyde oxime <=> 3-Indoleacetonitrile + H2O (R04093, EC 4.8.1.3). Catalysed by indoleacetaldoxime dehydratase: 17887687, 17887753, 17889762, 17890046.
  Indole-3-acetaldehyde oxime <=> S-(Indolylmethylthiohydroximoyl)-L-cysteine. Indole-3-acetaldehyde oxime + L-Cysteine + NADPH + Oxygen + H+ <=> S-(Indolylmethylthiohydroximoyl)-L-cysteine + NADP+ + 2 H2O (R08168, EC 1.14.14.45). Catalysed by aromatic aldoxime N-monooxygenase: 17879907.
  S-(Indolylmethylthiohydroximoyl)-L-cysteine <=> Indolylmethylthiohydroximate. S-(Indolylmethylthiohydroximoyl)-L-cysteine + H2O <=> Indolylmethylthiohydroximate + Pyruvate + Ammonia (R08170, EC 4.4.1.-). Catalysed by S-alkyl-thiohydroximate lyase SUR1: 17893781.
  Glucobrassicin <=> 3-Indoleacetonitrile. Glucobrassicin + H2O <=> 3-Indoleacetonitrile + D-Glucose + Sulfate + Sulfur (R04094, EC 3.2.1.147). Catalysed by myrosinase: 17877485, 17883969, 17894799, 17899749.
  L-Tryptophan <=> Indolepyruvate. L-Tryptophan + Pyruvate <=> Indolepyruvate + L-Alanine (R10180, EC 2.6.1.99). Catalysed by L-tryptophan---pyruvate aminotransferase: 17877519, 17894004, 17900474.
  3-Hydroxyanthranilate <=> Cinnavalininate. 2 3-Hydroxyanthranilate + 4 Oxygen <=> Cinnavalininate + 2 Superoxide + 2 Hydrogen peroxide + 2 H+ (R02670, EC 1.11.1.6). Catalysed by catalase: 17881022, 17897514, 17898632.
  Nicotinate D-ribonucleotide <=> Nicotinate. Nicotinate D-ribonucleotide + Diphosphate + ADP + Orthophosphate <=> Nicotinate + 5-Phospho-alpha-D-ribose 1-diphosphate + ATP + H2O + H+ (R01724, EC 6.3.4.21). Catalysed by nicotinate phosphoribosyltransferase: 17877999, 17888936.
  Nicotinate <=> Nicotinamide. Nicotinamide + H2O <=> Nicotinate + Ammonia (R01268, EC 3.5.1.19). Catalysed by nicotinamidase: 17889894; nicotinamidase: 111830056.
  Nicotinate D-ribonucleotide <=> Deamino-NAD+. Deamino-NAD+ + H2O <=> AMP + Nicotinate D-ribonucleotide (R03004, EC 3.6.1.22, 3.6.1.9). Catalysed by ectonucleotide pyrophosphatase/phosphodiesterase family member 1/3: 111829591; NAD+ diphosphatase: 17882979.
  Nicotinate D-ribonucleotide <=> Nicotinate D-ribonucleoside. Nicotinate D-ribonucleotide + H2O <=> Nicotinate D-ribonucleoside + Orthophosphate (R03346, EC 3.1.3.5, 3.1.3.-). Catalysed by 5'/3'-nucleotidase: 17877814, 17894811; pyrimidine and pyridine-specific 5'-nucleotidase: 17884900.
  Nicotinate D-ribonucleoside <=> Nicotinate. Nicotinate D-ribonucleoside + H2O <=> Nicotinate + D-Ribose (R10046, EC 3.2.2.3). Catalysed by uridine nucleosidase: 17888919, 17900340.
  NAD+ <=> NADP+. ATP + NAD+ <=> ADP + NADP+ (R00104, EC 2.7.1.23). Catalysed by NAD+ kinase: 17891791, 17896102, 17898179.
  NAD+ <=> Nicotinamide. NAD+ + Histone N6-acetyl-L-lysine + H2O <=> Nicotinamide + Histone-L-lysine + O-Acetyl-ADP-ribose + H+ (R10633, EC 2.3.1.286). Catalysed by NAD-dependent protein deacetylase/lipoamidase sirtuin 4: 17883767; NAD-dependent protein deacetylase sirtuin 6: 17876100.
  NAD+ <=> Nicotinamide. NAD+ + Protein N6-acetyl-L-lysine + H2O <=> Nicotinamide + Protein lysine + O-Acetyl-ADP-ribose + H+ (R10634, EC 2.3.1.286). Catalysed by NAD-dependent protein deacetylase/lipoamidase sirtuin 4: 17883767; NAD-dependent protein deacetylase sirtuin 6: 17876100.
  dGDP <=> dGTP. dGTP + Pyruvate <=> dGDP + Phosphoenolpyruvate (R01858, EC 2.7.1.40). Catalysed by pyruvate kinase: 111830727, 17875041, 17876091, 17876756, 17877825, 17883233, 17885076, 17885232, 17888500, 17891034, 17893703, 17900850.
  dGDP <=> dGMP. ATP + dGMP <=> ADP + dGDP (R02090, EC 2.7.4.8). Catalysed by guanylate kinase: 17881297, 17887538, 17889962, 17893740.
  dCDP <=> dCMP. ATP + dCMP <=> ADP + dCDP (R01665, EC 2.7.4.14). Catalysed by UMP-CMP kinase: 17880121, 17881345, 17887226.
  dCDP <=> dCMP. dCDP + H2O <=> dCMP + Orthophosphate (R01667, EC 3.6.1.12). Catalysed by dCTP diphosphatase: 17893269.
  Links Enzyme N6-(lipoyl)lysine + 4-Methyl-2-oxopentanoate and [Dihydrolipoyllysine-residue (2-methylpropanoyl)transferase] S-(3-methylbutanoyl)dihydrolipoyllysine. 4-Methyl-2-oxopentanoate + Enzyme N6-(lipoyl)lysine <=> [Dihydrolipoyllysine-residue (2-methylpropanoyl)transferase] S-(3-methylbutanoyl)dihydrolipoyllysine + CO2 (R01702, EC 1.2.4.4). Catalysed by 2-oxoisovalerate dehydrogenase E1 component subunit alpha: 17883697, 17896714; 2-oxoisovalerate dehydrogenase E1 component subunit beta: 17899006.
  (22S)-22-Hydroxycampest-4-en-3-one <=> Campest-4-en-3-one. Campest-4-en-3-one + Oxygen + [Reduced NADPH---hemoprotein reductase] <=> (22S)-22-Hydroxycampest-4-en-3-one + [Oxidized NADPH---hemoprotein reductase] + H2O (R07452, EC 1.14.14.178). Catalysed by steroid 22S-hydroxylase: 17885187; steroid 22S-hydroxylase: 17882948.
  22alpha-Hydroxy-5alpha-campestan-3-one <=> 5alpha-Campestan-3-one. 5alpha-Campestan-3-one + Oxygen + [Reduced NADPH---hemoprotein reductase] <=> 22alpha-Hydroxy-5alpha-campestan-3-one + [Oxidized NADPH---hemoprotein reductase] + H2O (R07453, EC 1.14.14.178). Catalysed by steroid 22S-hydroxylase: 17885187; steroid 22S-hydroxylase: 17882948.
  5alpha-Campestan-3-one <=> Campest-4-en-3-one. Campest-4-en-3-one + NADPH + H+ <=> 5alpha-Campestan-3-one + NADP+ (R07429, EC 1.3.1.22). Catalysed by steroid 5-alpha-reductase: 17888327.
  6-Deoxoteasterone <=> 6-Deoxocathasterone. 6-Deoxocathasterone + Oxygen <=> 6-Deoxoteasterone + H2O (R07448, EC 1.14.-.-). Catalysed by 3-epi-6-deoxocathasterone 23-monooxygenase: 17877976; 3-epi-6-deoxocathasterone 23-monooxygenase: 17893533.
  3-Dehydro-6-deoxoteasterone <=> 6-Deoxoteasterone. 6-Deoxoteasterone + [Reduced NADPH---hemoprotein reductase] + Oxygen <=> 3-Dehydro-6-deoxoteasterone + [Oxidized NADPH---hemoprotein reductase] + 2 H2O (R12965, EC 1.14.19.79). Catalysed by 3beta,22alpha-dihydroxysteroid 3-dehydrogenase: 17884348.
  1,4-beta-D-Mannan <=> D-Mannose. 1,4-beta-D-Mannan + (n-1) H2O <=> n D-Mannose (R01332, EC 3.2.1.78). Catalysed by mannan endo-1,4-beta-mannosidase: 17874460, 17876743, 17878957, 17892776, 17893365, 17893454, 17899025.
  GDP-mannose <=> GDP-L-gulose (R07672, EC 5.1.3.18). Catalysed by GDP-D-mannose 3', 5'-epimerase: 17883756.
  GDP-L-gulose <=> GDP-L-galactose (R07673, EC 5.1.3.-). Catalysed by GDP-D-mannose 3', 5'-epimerase: 17883756.
  Ascorbate <=> Dehydroascorbate. Oxygen + 2 Ascorbate <=> 2 Dehydroascorbate + 2 H2O (R00068, EC 1.10.3.3). Catalysed by L-ascorbate oxidase: 17882409, 17883051, 17884433, 17892942, 17893080, 17898663, 17900640.
  Ascorbate <=> Monodehydroascorbate. NAD+ + 2 Ascorbate <=> NADH + 2 Monodehydroascorbate + H+ (R00095, EC 1.6.5.4). Catalysed by monodehydroascorbate reductase (NADH): 17881985, 17885113, 17887316, 17893776, 17894235.
